YL31 (AGStecher/OMM12-Resource): mevalonate pathway III (archaea)
Organism: Flavonifractor plautii
5 reactions and 7 genes.

1. Acetyl-CoA:acetyl-CoA C-acetyltransferase, EC 2.3.1.16, 2.3.1.9
   2 Acetyl-CoA ⇌ CoA + Acetoacetyl-CoA  (cytosol)
   Genes: QQR04640_1 or QQR05084_1 or QQR07186_1 or QQR07521_1 or QQR07540_1 or QQR07581_1
   KEGG R00238; MetaNetX MNXR95194

2. Isopentenyl-diphosphate delta3-delta2-isomerase, EC 5.3.3.2
   Isopentenyldiphosphate ⇌ DMAPP  (cytosol)
   KEGG R01123; MetaNetX MNXR100796

3. butanoyl-CoA:acetyl-CoA C-butanoyltransferase, EC 2.3.1.9, 2.3.1.16
   Acetyl-CoA + Butyryl-CoA ⇌ CoA + 3-Oxohexanoyl-CoA  (cytosol)
   Genes: QQR04640_1 or QQR07186_1 or QQR07521_1 or QQR07581_1
   KEGG R01177; MetaNetX MNXR95196

4. (R)-Mevalonate:NADP+ oxidoreductase (CoA acylating), EC 1.1.1.34
   2 H+ + 2 NADPH + HMG-CoA → 2 NADP + CoA + Mevalonic acid  (cytosol)
   Genes: QQR04654_1
   KEGG R02082; MetaNetX MNXR107304

5. Isopentenyl phosphate isomerase, EC 5.3.3.2
   Isopentenyl phosphate ⇌ DMAP  (cytosol)